One subsystem of KBase model GCF_000020725.1, a genome-scale metabolic model of Citrifermentans bemidjiense Bem: 19 reactions and 23 genes.
The model file names no subsystems; reactions are grouped by the subsystem or pathway that their identifiers have in BiGG, VMH, KEGG or MetaCyc, so a group may be only a fragment of its pathway.

1. ATP:shikimate 3-phosphotransferase, EC 2.7.1.71
   ATP + Shikimate <-> ADP + H+ + 3-phosphoshikimate  (cytosol)
   Genes: GBEM_RS07815 and GBEM_RS01005

2. Phosphoenolpyruvate:3-phosphoshikimate 5-O-(1-carboxyvinyl)-transferase, EC 2.5.1.19
   Phosphoenolpyruvate + 3-phosphoshikimate <-> Phosphate + 5-O--1-Carboxyvinyl-3-phosphoshikimate  (cytosol)
   Genes: GBEM_RS16250

3. 5-O-(1-Carboxyvinyl)-3-phosphoshikimate phosphate-lyase (chorismate-forming), EC 4.2.3.5
   5-O--1-Carboxyvinyl-3-phosphoshikimate -> Phosphate + Chorismate  (cytosol)
   Genes: GBEM_RS07810 and GBEM_RS04095

4. Chorismate pyruvate-lyase (amino-accepting), EC 4.1.3.27
   L-Glutamine + Chorismate -> Pyruvate + L-Glutamate + H+ + Anthranilate  (cytosol)
   Genes: GBEM_RS09785 and GBEM_RS12065

5. N-(5-Phospho-D-ribosyl)anthranilate:pyrophosphate phosphoribosyl-transferase, EC 2.4.2.18
   Anthranilate + PRPP -> PPi + H+ + N-5-phosphoribosyl-anthranilate  (cytosol)
   Genes: GBEM_RS09790

6. N-(5-Phospho-beta-D-ribosyl)anthranilate ketol-isomerase, EC 5.3.1.24
   N-5-phosphoribosyl-anthranilate <-> 1-(2-carboxyphenylamino)-1-deoxyribulose 5-phosphate  (cytosol)
   Genes: GBEM_RS09805

7. 1-(2-Carboxyphenylamino)-1-deoxy-D-ribulose-5-phosphate carboxy-lyase(cyclizing), EC 4.1.1.48
   H+ + 1-(2-carboxyphenylamino)-1-deoxyribulose 5-phosphate -> H2O + CO2 + Indoleglycerol phosphate  (cytosol)
   Genes: GBEM_RS09795

8. (1S,2R)-1-C-(indol-3-yl)glycerol 3-phosphate D-glyceraldehyde-3-phosphate-lyase, EC 4.1.2.8, 4.2.1.20
   Indoleglycerol phosphate <-> Glyceraldehyde3-phosphate + indol  (cytosol)
   Genes: GBEM_RS16715 and GBEM_RS16570

9. L-serine hydro-lyase (adding indole; L-tryptophan-forming), EC 4.2.1.122, 4.2.1.20
   L-Serine + indol -> H2O + L-Tryptophan  (cytosol)
   Genes: GBEM_RS16715 and GBEM_RS16570

10. chorismate pyruvate-lyase (amino-accepting; anthranilate-forming), EC 4.1.3.27
   NH3 + Chorismate -> H2O + Pyruvate + H+ + Anthranilate  (cytosol)
   Genes: GBEM_RS09785 and GBEM_RS12065

11. Chorismate pyruvatemutase, EC 5.4.99.5
   Chorismate -> Prephenate  (cytosol)

12. Prephenate:NAD+ oxidoreductase(decarboxylating), EC 1.3.1.12
   NAD + Prephenate -> NADH + CO2 + p-hydroxyphenylpyruvate  (cytosol)
   Genes: GBEM_RS16255

13. Prephenate:NADP+ oxidoreductase(decarboxylating), EC 1.3.1.13
   NADP + Prephenate -> NADPH + CO2 + p-hydroxyphenylpyruvate  (cytosol)
   Genes: GBEM_RS16255

14. prephenate hydro-lyase (decarboxylating; phenylpyruvate-forming), EC 4.2.1.51, 4.2.1.91
   H+ + Prephenate -> H2O + CO2 + Phenylpyruvate  (cytosol)
   Genes: GBEM_RS16260

15. L-arogenate:2-oxoglutarate aminotransferase, EC 2.6.1.57, 2.6.1.78
   Oxaloacetate + Pretyrosine <-> L-Aspartate + Prephenate  (cytosol)
   Genes: GBEM_RS16395

16. Shikimate:NADP+ 3-oxidoreductase, EC 1.1.1.25, 1.1.1.282
   NADP + Shikimate <-> NADPH + H+ + 3-Dehydroshikimate  (cytosol)
   Genes: GBEM_RS12960

17. Phosphoenolpyruvate:D-erythrose-4-phosphate C-(1-carboxyvinyl)transferase (phosphate hydrolysing, 2-carboxy-2-oxoethyl-forming), EC 2.5.1.54, 4.1.2.15
   H2O + Phosphoenolpyruvate + D-Erythrose4-phosphate -> Phosphate + DAHP  (cytosol)
   Genes: GBEM_RS09410 and GBEM_RS09815 and GBEM_RS17720 and GBEM_RS13590

18. 2-Dehydro-3-deoxy-D-arabino-heptonate 7-phosphate phosphate-lyase (cyclyzing), EC 4.2.3.4
   DAHP -> Phosphate + 5-Dehydroquinate  (cytosol)
   Genes: GBEM_RS09115 and GBEM_RS07820

19. 3-Dehydroquinate hydro-lyase, EC 4.2.1.10
   5-Dehydroquinate -> H2O + 3-Dehydroshikimate  (cytosol)
   Genes: GBEM_RS07835

Genes: GBEM_RS16715, GBEM_RS16570, GBEM_RS07815, GBEM_RS01005, GBEM_RS16255, GBEM_RS09115, GBEM_RS07820, GBEM_RS09785, GBEM_RS12065, GBEM_RS12960, GBEM_RS16260, GBEM_RS07810, GBEM_RS04095, GBEM_RS16395, GBEM_RS09805, GBEM_RS09790, GBEM_RS16250, GBEM_RS07835, GBEM_RS09410, GBEM_RS09815, GBEM_RS17720, GBEM_RS13590, GBEM_RS09795

Subsystem: Phenylalanine, tyrosine and tryptophan biosynthesis